A KEGG organism pathway
Organism: Coxiella burnetii RSA 493 (Prokaryotes > Bacteria > other Gammaproteobacteria > Coxiella)
Projected from a reference pathway through KEGG orthologs, so not all of it need apply to this organism.

## Reactions
- L-Tyrosine => L-Tyrosyl-tRNA(Tyr). ATP + L-Tyrosine + tRNA(Tyr) <=> AMP + Diphosphate + L-Tyrosyl-tRNA(Tyr) (R02918, EC 6.1.1.1). Catalysed by tyrosyl-tRNA synthetase: tyrS (CBU_0181).
- L-Alanine => L-Alanyl-tRNA. ATP + L-Alanine + tRNA(Ala) <=> AMP + Diphosphate + L-Alanyl-tRNA (R03038, EC 6.1.1.7). Catalysed by alanyl-tRNA synthetase: alaS (CBU_1052).
- L-Arginine => L-Arginyl-tRNA(Arg). ATP + L-Arginine + tRNA(Arg) <=> AMP + Diphosphate + L-Arginyl-tRNA(Arg) (R03646, EC 6.1.1.19). Catalysed by arginyl-tRNA synthetase: argS (CBU_2008).
- L-Asparaginyl-tRNA(Asn) => L-Aspartyl-tRNA(Asn). L-Asparaginyl-tRNA(Asn) + L-Glutamate + Orthophosphate + ADP <=> L-Aspartyl-tRNA(Asn) + L-Glutamine + ATP + H2O (R04212, EC 6.3.5.6). Catalysed by aspartyl-tRNA(Asn)/glutamyl-tRNA(Gln) amidotransferase subunit A: gatA (CBU_1474); aspartyl-tRNA(Asn)/glutamyl-tRNA(Gln) amidotransferase subunit B: gatB (CBU_1475); aspartyl-tRNA(Asn)/glutamyl-tRNA(Gln) amidotransferase subunit C: gatC (CBU_1473).
- L-Cysteine => L-Cysteinyl-tRNA(Cys). ATP + L-Cysteine + tRNA(Cys) <=> AMP + Diphosphate + L-Cysteinyl-tRNA(Cys) (R03650, EC 6.1.1.16). Catalysed by cysteinyl-tRNA synthetase: cysS (CBU_1487).
- L-Glutamate => L-Glutamyl-tRNA(Gln). ATP + L-Glutamate + tRNA(Gln) <=> AMP + Diphosphate + L-Glutamyl-tRNA(Gln) (R03651, EC 6.1.1.24). Catalysed by nondiscriminating glutamyl-tRNA synthetase: gltX-2 (CBU_1488).
- Glutaminyl-tRNA => L-Glutamyl-tRNA(Gln). Glutaminyl-tRNA + L-Glutamate + Orthophosphate + ADP <=> L-Glutamyl-tRNA(Gln) + L-Glutamine + ATP + H2O (R03905, EC 6.3.5.7). Catalysed by aspartyl-tRNA(Asn)/glutamyl-tRNA(Gln) amidotransferase subunit A: gatA; aspartyl-tRNA(Asn)/glutamyl-tRNA(Gln) amidotransferase subunit B: gatB; aspartyl-tRNA(Asn)/glutamyl-tRNA(Gln) amidotransferase subunit C: gatC.
- Glycine => Glycyl-tRNA(Gly). ATP + Glycine + tRNA(Gly) <=> AMP + Diphosphate + Glycyl-tRNA(Gly) (R03654, EC 6.1.1.14). Catalysed by glycyl-tRNA synthetase alpha chain: glyQ (CBU_1913); glycyl-tRNA synthetase beta chain: glyS (CBU_1914).
- L-Histidine => L-Histidyl-tRNA(His). ATP + L-Histidine + tRNA(His) <=> AMP + Diphosphate + L-Histidyl-tRNA(His) (R03655, EC 6.1.1.21). Catalysed by histidyl-tRNA synthetase: hisS (CBU_1248).
- L-Isoleucine => L-Isoleucyl-tRNA(Ile). ATP + L-Isoleucine + tRNA(Ile) <=> AMP + Diphosphate + L-Isoleucyl-tRNA(Ile) (R03656, EC 6.1.1.5). Catalysed by isoleucyl-tRNA synthetase: ileS (CBU_0396).
- L-Leucine => L-Leucyl-tRNA. ATP + L-Leucine + tRNA(Leu) <=> AMP + Diphosphate + L-Leucyl-tRNA (R03657, EC 6.1.1.4). Catalysed by leucyl-tRNA synthetase: leuS (CBU_0559).
- L-Lysine => L-Lysyl-tRNA. ATP + L-Lysine + tRNA(Lys) <=> AMP + Diphosphate + L-Lysyl-tRNA (R03658, EC 6.1.1.6). Catalysed by lysyl-tRNA synthetase, class II: lysS (CBU_0430).
- L-Methionine => L-Methionyl-tRNA. ATP + L-Methionine + tRNA(Met) <=> AMP + Diphosphate + L-Methionyl-tRNA (R03659, EC 6.1.1.10). Catalysed by methionyl-tRNA synthetase: metG (CBU_1695).
- L-Methionyl-tRNA + 10-Formyltetrahydrofolate <=> Tetrahydrofolate + N-Formylmethionyl-tRNA (R03940, EC 2.1.2.9). Catalysed by methionyl-tRNA formyltransferase: fmt (CBU_1997).
- L-Phenylalanine => L-Phenylalanyl-tRNA(Phe). ATP + L-Phenylalanine + tRNA(Phe) <=> AMP + Diphosphate + L-Phenylalanyl-tRNA(Phe) (R03660, EC 6.1.1.20). Catalysed by phenylalanyl-tRNA synthetase alpha chain: pheS (CBU_1322); phenylalanyl-tRNA synthetase beta chain: pheT (CBU_1321).
- L-Proline => L-Prolyl-tRNA(Pro). ATP + L-Proline + tRNA(Pro) <=> AMP + Diphosphate + L-Prolyl-tRNA(Pro) (R03661, EC 6.1.1.15). Catalysed by prolyl-tRNA synthetase: proS (CBU_0081).
- L-Serine => L-Seryl-tRNA(Ser). ATP + L-Serine + tRNA(Ser) <=> AMP + Diphosphate + L-Seryl-tRNA(Ser) (R03662, EC 6.1.1.11). Catalysed by seryl-tRNA synthetase: serS (CBU_1188).
- L-Threonine => L-Threonyl-tRNA(Thr). ATP + L-Threonine + tRNA(Thr) <=> AMP + Diphosphate + L-Threonyl-tRNA(Thr) (R03663, EC 6.1.1.3). Catalysed by threonyl-tRNA synthetase: thrS (CBU_1326).
- L-Tryptophan => L-Tryptophanyl-tRNA(Trp). ATP + L-Tryptophan + tRNA(Trp) <=> AMP + Diphosphate + L-Tryptophanyl-tRNA(Trp) (R03664, EC 6.1.1.2). Catalysed by tryptophanyl-tRNA synthetase: trpS (CBU_2049).
- L-Valine => L-Valyl-tRNA(Val). ATP + L-Valine + tRNA(Val) <=> AMP + Diphosphate + L-Valyl-tRNA(Val) (R03665, EC 6.1.1.9). Catalysed by valyl-tRNA synthetase: valS (CBU_0808).
- L-Aspartate => L-Aspartyl-tRNA(Asp). tRNA(Asp) + L-Aspartate + ATP <=> L-Aspartyl-tRNA(Asp) + Diphosphate + AMP (R05577, EC 6.1.1.12). Catalysed by aspartyl-tRNA synthetase: aspS (CBU_1565).
- L-Glutamate => L-Glutamyl-tRNA(Glu). tRNA(Glu) + L-Glutamate + ATP <=> L-Glutamyl-tRNA(Glu) + Diphosphate + AMP (R05578, EC 6.1.1.17, 6.1.1.24). Catalysed by glutamyl-tRNA synthetase: gltX-1 (CBU_0205); nondiscriminating glutamyl-tRNA synthetase: gltX-2.
- L-Serine => L-Seryl-tRNA(Sec). ATP + L-Serine + tRNA(Sec) <=> AMP + Diphosphate + L-Seryl-tRNA(Sec) (R08218, EC 6.1.1.11). Catalysed by seryl-tRNA synthetase: serS.

## Other genes on the map
- CBU_tRNA-Ala-1: tRNA-Ala [K14218]
- CBU_tRNA-Ala-2: tRNA-Ala [K14218]
- CBU_tRNA-Arg-3: tRNA-Arg [K14219]
- CBU_tRNA-Arg-4: tRNA-Arg [K14219]
- CBU_tRNA-Arg-2: tRNA-Arg [K14219]
- CBU_tRNA-Arg-1: tRNA-Arg [K14219]
- CBU_tRNA-Asn-1: tRNA-Asn [K14220]
- CBU_tRNA-Asp-1: tRNA-Asp [K14221]
- CBU_tRNA-Cys-1: tRNA-Cys [K14222]
- CBU_tRNA-Gln-1: tRNA-Gln [K14223]
- CBU_tRNA-Glu-2: tRNA-Glu [K14224]
- CBU_tRNA-Glu-1: tRNA-Glu [K14224]
- CBU_tRNA-Gly-1: tRNA-Gly [K14225]
- CBU_tRNA-Gly-2: tRNA-Gly [K14225]
- CBU_tRNA-Gly-3: tRNA-Gly [K14225]
- CBU_tRNA-His-1: tRNA-His [K14226]
- CBU_tRNA-Ile-1: tRNA-Ile [K14227]
- CBU_tRNA-Leu-4: tRNA-Leu [K14228]
- CBU_tRNA-Leu-2: tRNA-Leu [K14228]
- CBU_tRNA-Leu-3: tRNA-Leu [K14228]
- CBU_tRNA-Leu-1: tRNA-Leu [K14228]
- CBU_tRNA-Leu5: tRNA-Leu [K14228]
- CBU_tRNA-Lys-1: tRNA-Lys [K14229]
- CBU_tRNA-Lys-2: tRNA-Lys [K14229]
- CBU_tRNA-Met-3: tRNA-Met [K14230]
- CBU_tRNA-Met-2: tRNA-Met [K14230]
- CBU_tRNA-Met-1: tRNA-Met [K14230]
- CBU_tRNA-Phe-1: tRNA-Phe [K14231]
- CBU_tRNA-Pro-2: tRNA-Pro [K14232]
- CBU_tRNA-Pro-3: tRNA-Pro [K14232]
- CBU_tRNA-Pro-1: tRNA-Pro [K14232]
- CBU_tRNA-Ser-4: tRNA-Ser [K14233]
- CBU_tRNA-Ser-3: tRNA-Ser [K14233]
- CBU_tRNA-Ser-2: tRNA-Ser [K14233]
- CBU_tRNA-Ser-1: tRNA-Ser [K14233]
- CBU_tRNA-Thr-2: tRNA-Thr [K14234]
- CBU_tRNA-Thr-3: tRNA-Thr [K14234]
- CBU_tRNA-Thr-1: tRNA-Thr [K14234]
- CBU_tRNA-Trp-1: tRNA-Trp [K14235]
- CBU_tRNA-Tyr-1: tRNA-Tyr [K14236]
- CBU_tRNA-Val-1: tRNA-Val [K14237]
- CBU_tRNA-Val-2: tRNA-Val [K14237]

Name of this pathway: Aminoacyl-tRNA biosynthesis - Coxiella burnetii RSA 493
KEGG pathway cbu00970
Class: Genetic Information Processing > Translation
